One subsystem of 1261062.4 (emmamglass/bacterialvaginosis_interactions), a genome-scale metabolic model of Gardnerella pickettii JCP8017A: 6 reactions and 4 genes.
The model file names no subsystems; reactions are grouped by the subsystem or pathway that their identifiers have in BiGG, VMH, KEGG or MetaCyc, so a group may be only a fragment of its pathway.
Identifiers like gvg:HMPREF0421_20811 are KEGG genes, often of other species, which seem to stand in for this genome's matching genes.

- CTP + 1,2-diacyl-sn-glycerol 3-phosphate <=> PPi + CDP-diacylglycerol in the cytosol. CTP:phosphatidate cytidyltransferase (EC 2.7.7.41), encoded by gvg:HMPREF0421_20811.
- Glycerol-3-phosphate + CDP-diacylglycerol <=> Phosphatidylglycerophosphate + CMP + H+ in the cytosol. CDPdiacylglycerol:sn-glycerol-3-phosphate 3-phosphatidyltransferase (EC 2.7.8.5), encoded by gvh:HMPREF9231_0710 or gvg:HMPREF0421_20870.
- Phosphatidylglycerol + CDP-diacylglycerol <=> Cardiolipin + CMP + H+ in the cytosol. Cdp-Diacylglycerol:Phosphatidylglycerol 3-Phosphatidyltransferase (EC 2.7.8.-), encoded by gvg:HMPREF0421_20814.
- Phosphoethanolamine + H2O => Phosphate + NH3 + Acetaldehyde in the cytosol. Ethanolamine-Phosphate Phosphate-Lyase (Deaminating; Acetaldehyde-Forming) (EC 4.2.3.2), no gene assigned.
- CTP + Glycerol-3-phosphate <=> CDPglycerol + PPi in the cytosol. CTP:sn-glycerol-3-phosphate cytidylyltransferase (EC 2.7.7.39), no gene assigned.
- FAD + Glycerol-3-phosphate <=> Glycerone-phosphate + FADH2 in the cytosol. sn-Glycerol-3-phosphate:(acceptor) 2-oxidoreductase (EC 1.1.5.3, 1.1.99.5), no gene assigned.

Genes: gvh:HMPREF9231_0710, gvg:HMPREF0421_20870, gvg:HMPREF0421_20814, gvg:HMPREF0421_20811

Subsystem: Glycerophospholipid metabolism